Cardiolipin Biosynthesis CL(18:2(9Z,12Z)/20:3(11Z,14Z,17Z)/20:2(11Z,14Z)/20:5(5Z,8Z,11Z,14Z,17Z)) (SMP0332421, PW338121)

Organism: Mus musculus
Category: Metabolite Pathway / Metabolic
Propagated by homology from PW249894

Summary:
Cardiolipin (CL) is an important component of the inner mitochondrial membrane where it constitutes about 20% of the total lipid composition. It is essential for the optimal function of numerous enzymes that are involved in mitochondrial energy metabolism (Wikipedia). Cardiolipin biosynthesis occurs mainly in the mitochondria, but there also exists an alternative synthesis route for CDP-diacylglycerol that takes place in the endoplasmic reticulum. This second route may supplement this pathway. All membrane-localized enzymes are coloured dark green in the image. First, dihydroxyacetone phosphate (or glycerone phosphate) from glycolysis is used by the cytosolic enzyme glycerol-3-phosphate dehydrogenase [NAD(+)] to synthesize sn-glycerol 3-phosphate. Second, the mitochondrial outer membrane enzyme glycerol-3-phosphate acyltransferase esterifies an acyl-group to the sn-1 position of sn-glycerol 3-phosphate to form 1-acyl-sn-glycerol 3-phosphate (lysophosphatidic acid or LPA). Third, the enzyme 1-acyl-sn-glycerol-3-phosphate acyltransferase converts LPA into phosphatidic acid (PA or 1,2-diacyl-sn-glycerol 3-phosphate) by esterifying an acyl-group to the sn-2 position of the glycerol backbone. PA is then transferred to the inner mitochondrial membrane to continue cardiolipin synthesis. Fourth, magnesium-dependent phosphatidate cytidylyltransferase catalyzes the conversion of PA into CDP-diacylglycerol. Fifth, CDP-diacylglycerol--glycerol-3-phosphate 3-phosphatidyltransferase synthesizes phosphatidylglycerophosphate (PGP). Sixth, phosphatidylglycerophosphatase and protein-tyrosine phosphatase dephosphorylates PGP to form phosphatidylglycerol (PG). Last, cardiolipin synthase catalyzes the synthesis of cardiolipin by transferring a phosphatidyl group from a second CDP-diacylglycerol to PG. It requires a divalent metal cation cofactor.

Proteins:
Glycerol-3-phosphate dehydrogenase [NAD(+)], cytoplasmic (Gpd1, P13707); Glycerol-3-phosphate dehydrogenase [NAD(+)], cytoplasmic (Gpd1, Q5DTS5); 1-Acyl-sn-glycerol-3-phosphate acyltransferase epsilon (Agpat5, Q9D1E8); 1-acyl-sn-glycerol-3-phosphate acyltransferase epsilon (Agpat5, Q8CGN6); Phosphatidate cytidylyltransferase 2 (Cds2, Q99L43); Phosphatidate cytidylyltransferase 2 (Cds2, Q6NSU1); CDP-diacylglycerol--glycerol-3-phosphate 3-phosphatidyltransferase, mitochondrial (Pgs1, Q8BHF7); CDP-diacylglycerol--glycerol-3-phosphate 3-phosphatidyltransferase, mitochondrial (Pgs1, Q8R4R7); Phosphatidylglycerophosphatase and protein-tyrosine phosphatase 1 (Ptpmt1, Q66GT5); Phosphatidylglycerophosphatase and protein-tyrosine phosphatase 1 (Ptpmt1, Q9D622); Glycerol-3-phosphate acyltransferase; Cardiolipin synthase

Genes in the diagram:
Gpam, Crls1

Metabolites:
Coenzyme A; Cytidine monophosphate; Cytidine triphosphate; Dihydroxyacetone phosphate; Eicosatrienoyl-CoA; Glycerol 3-phosphate; Hydrogen Ion; Linoleoyl-CoA; LysoPA(18:2(9Z,12Z)/0:0); NAD; NADH; PG(16:0/16:0); Phosphate; Pyrophosphate; Water

Reactions among these elements:
1. Dihydroxyacetone phosphate + NADH => Glycerol 3-phosphate + NAD; catalyst: Glycerol-3-phosphate dehydrogenase [NAD(+)], cytoplasmic (Gpd1)
2. Linoleoyl-CoA + Glycerol 3-phosphate => Coenzyme A + LysoPA(18:2(9Z,12Z)/0:0); catalyst: Glycerol-3-phosphate acyltransferase (Gpam), glycerol-3-phosphate acyltransferase

References:
PMID 3027100, PMID 3755721, PMID 3015943, PMID 1721057, PMID 16682971, PMID 16141072